Cardiolipin Biosynthesis CL(i-12:0/a-13:0/i-18:0/i-14:0) (SMP0049668, PW050576)

Organism: Homo sapiens
Category: Disease

Description
Cardiolipin (CL) is an important component of the inner mitochondrial membrane where it constitutes about 20% of the total lipid composition. It is essential for the optimal function of numerous enzymes that are involved in mitochondrial energy metabolism. (Wikipedia) Cardiolipin biosynthesis occurs mainly in the mitochondria, but there also exists an alternative synthesis route for CDP-diacylglycerol that takes place in the endoplasmic reticulum. This second route may supplement this pathway. All membrane-localized enzymes are coloured dark green in the image. First, dihydroxyacetone phosphate (or glycerone phosphate) from glycolysis is used by the cytosolic enzyme glycerol-3-phosphate dehydrogenase [NAD(+)] to synthesize sn-glycerol 3-phosphate. Second, the mitochondrial outer membrane enzyme glycerol-3-phosphate acyltransferase esterifies an acyl-group to the sn-1 position of sn-glycerol 3-phosphate to form 1-acyl-sn-glycerol 3-phosphate (lysophosphatidic acid or LPA). Third, the enzyme 1-acyl-sn-glycerol-3-phosphate acyltransferase converts LPA into phosphatidic acid (PA or 1,2-diacyl-sn-glycerol 3-phosphate) by esterifying an acyl-group to the sn-2 position of the glycerol backbone. PA is then transferred to the inner mitochondrial membrane to continue cardiolipin synthesis. Fourth, magnesium-dependent phosphatidate cytidylyltransferase catalyzes the conversion of PA into CDP-diacylglycerol. Fifth, CDP-diacylglycerol--glycerol-3-phosphate 3-phosphatidyltransferase synthesizes phosphatidylglycerophosphate (PGP). Sixth, phosphatidylglycerophosphatase and protein-tyrosine phosphatase dephosphorylates PGP to form phosphatidylglycerol (PG). Last, cardiolipin synthase catalyzes the synthesis of cardiolipin by transferring a phosphatidyl group from a second CDP-diacylglycerol to PG. It requires a divalent metal cation cofactor. Newly synthesized cardiolipins undergo remodeling, a process carried out by the enzyme tafazzin. A mutated tafazzin gene disrupts this post-synthetic remodeling and causes Barth syndrome (BTHS), an X-linked human disease (PMID: 16973164). BTHS patients seem to lack acyl specificity and consequently, many potential cardiolipin species can exist (PMID: 16226238).

Steps
1. NADH + Dihydroxyacetone phosphate + Hydrogen Ion => NAD + Glycerol 3-phosphate; enzyme: Glycerol-3-phosphate dehydrogenase [NAD(+)], cytoplasmic (GPD1)
2. Isododecanoyl-CoA + Glycerol 3-phosphate => Coenzyme A + LPA(i-12:0/0:0); enzyme: Glycerol-3-phosphate acyltransferase 1, mitochondrial (GPAM)
3. LPA(i-12:0/0:0) + Anteisotridecanoyl-CoA => Coenzyme A + PA(i-12:0/a-13:0); enzyme: 1-acyl-sn-glycerol-3-phosphate acyltransferase epsilon (AGPAT5)
4. Cytidine triphosphate + PA(i-12:0/a-13:0) => CDP-DG(i-12:0/a-13:0) + Pyrophosphate; enzyme: Phosphatidate cytidylyltransferase 2 (CDS2); EC 2.7.7.41
5. CDP-DG(i-12:0/a-13:0) + Glycerol 3-phosphate => Cytidine monophosphate + PGP(i-12:0/a-13:0); enzyme: CDP-diacylglycerol--glycerol-3-phosphate 3-phosphatidyltransferase, mitochondrial (PGS1); EC 2.7.8.5
6. Water + PGP(i-12:0/a-13:0) => PG(i-12:0/a-13:0) + Phosphate; enzyme: Phosphatidylglycerophosphatase and protein-tyrosine phosphatase 1 (PTPMT1)
7. CDP-DG(i-18:0/i-14:0) + PG(i-12:0/a-13:0) => Cytidine monophosphate + CL(i-12:0/a-13:0/i-18:0/i-14:0); enzyme: Cardiolipin synthase (CRLS1)

Linked pathways
Glycolysis via Dihydroxyacetone phosphate

Proteins
Phosphatidate cytidylyltransferase 2 (CDS2, O95674); Cardiolipin synthase (CRLS1, Q9UJA2); CDP-diacylglycerol--glycerol-3-phosphate 3-phosphatidyltransferase, mitochondrial (PGS1, Q32NB8); Glycerol-3-phosphate acyltransferase 1, mitochondrial (GPAM, Q9HCL2); Glycerol-3-phosphate dehydrogenase [NAD(+)], cytoplasmic (GPD1, P21695); Phosphatidylglycerophosphatase and protein-tyrosine phosphatase 1 (PTPMT1, Q8WUK0); 1-acyl-sn-glycerol-3-phosphate acyltransferase epsilon (AGPAT5, Q9NUQ2)

Metabolites
Anteisotridecanoyl-CoA; CDP-DG(i-12:0/a-13:0); CDP-DG(i-18:0/i-14:0); CL(i-12:0/a-13:0/i-18:0/i-14:0); Coenzyme A; Cytidine monophosphate; Cytidine triphosphate; Dihydroxyacetone phosphate; Glycerol 3-phosphate; Hydrogen Ion; Isododecanoyl-CoA; LPA(i-12:0/0:0); NAD; NADH; PA(i-12:0/a-13:0); PG(i-12:0/a-13:0); PGP(i-12:0/a-13:0); Phosphate; Pyrophosphate; Water

References
PMID 16678169, PMID 21173190, PMID 22409430, PMID 18238778, PMID 16460752, PMID 24549054, PMID 7772607, PMID 14702039, PMID 17974005